AGORA2 Lachnoclostridium nov ERR171273: Methionine and cysteine metabolism
Organism: Lachnoclostridium nov ERR171273
12 reactions and 14 genes.
Reactions are grouped by the subsystem they have in other AGORA2 strains.

1. S-adenosylhomocysteine nucleosidase reversible, EC 3.2.2.9
   S-Adenosyl-L-homocysteine + H2O <=> Adenine + S-Ribosyl-L-homocysteine  (cytoplasm)
   Genes: (ERR171273.contigs.RAST.CDS.2071 or ERR171273.contigs.RAST.CDS.3010) and (ERR171273.contigs.RAST.CDS.2071 or ERR171273.contigs.RAST.CDS.3010)
   MetaNetX MNXR579

2. S-ribosylhomocysteine cleavage enzyme, EC 4.4.1.21
   S-Ribosyl-L-homocysteine => 4,5-dihydroxy-2,3-pentanedione + L-homocysteine  (cytoplasm)
   Genes: ERR171273.contigs.RAST.CDS.2396
   MetaNetX MNXR4623

3. O-Acetyl-L-homoserine acetate-lyase, EC 2.5.1.49
   O-Acetyl-L-homoserine + Reduced thioredoxin + thiosulfate(2-) <=> Acetate + H+ + L-homocysteine + Sulfite + Oxidized thioredoxin  (cytoplasm)
   Genes: ERR171273.contigs.RAST.CDS.634 or ERR171273.contigs.RAST.CDS.2112
   MetaNetX MNXR93985

4. cysteine synthase (Thiosulfate), EC 2.5.1.47
   O-Acetyl-L-serine + Reduced thioredoxin + thiosulfate(2-) <=> Acetate + L-cysteine + H+ + Sulfite + Oxidized thioredoxin  (cytoplasm)
   Genes: ERR171273.contigs.RAST.CDS.633 or ERR171273.contigs.RAST.CDS.1022
   MetaNetX MNXR82091

5. 5-MethyltetrahydrofolateL-homocysteine S-methyltransferase, EC 2.1.1.13
   5-Methyltetrahydrofolate + L-homocysteine <=> H+ + L-methionine + 5,6,7,8-Tetrahydrofolate  (cytoplasm)
   Genes: ERR171273.contigs.RAST.CDS.2221 or ERR171273.contigs.RAST.CDS.2222
   MetaNetX MNXR3495

6. Methionine Adenosyltransferase, EC 2.5.1.6
   ATP + H2O + L-methionine => S-Adenosyl-L-methionine + phosphate + Diphosphate  (cytoplasm)
   Genes: ERR171273.contigs.RAST.CDS.3121
   Rhea 21083; KEGG R00177; MetaNetX MNXR101407

7. O-acetylhomoserine (thiol)-lyase, EC 2.5.1.49
   O-Acetyl-L-homoserine + Hydrogen sulfide => Acetate + H+ + L-homocysteine  (cytoplasm)
   Genes: ERR171273.contigs.RAST.CDS.2112 or ERR171273.contigs.RAST.CDS.634
   MetaNetX MNXR30666

8. homoserine O-succinyltransferase, EC 2.3.1.46
   L-homoserine + Succinyl-CoA => CoA + O-Succinyl-L-homoserine  (cytoplasm)
   Genes: ERR171273.contigs.RAST.CDS.2431
   MetaNetX MNXR3051

9. O-succinylhomoserine lyase (H2S), irreversible, EC 4.2.99.9
   Hydrogen sulfide + O-Succinyl-L-homoserine => H+ + L-homocysteine + Succinate  (cytoplasm)
   Genes: ERR171273.contigs.RAST.CDS.634 or ERR171273.contigs.RAST.CDS.2112
   MetaNetX MNXR32404

10. Serine acetyltransferase (EC 2.3.1.30)
   Acetyl-CoA + L-serine => O-Acetyl-L-serine + CoA  (cytoplasm)
   Genes: ERR171273.contigs.RAST.CDS.2945
   MetaNetX MNXR4808

11. cysteine synthase, EC 2.5.1.47
   O-Acetyl-L-serine + Hydrogen sulfide => Acetate + L-cysteine + H+  (cytoplasm)
   Genes: ERR171273.contigs.RAST.CDS.1022 or ERR171273.contigs.RAST.CDS.633
   MetaNetX MNXR30965

12. L-Serine Ammonia-Lyase Ec:4.3.1.17
   L-serine => Ammonium + Pyruvate  (cytoplasm)
   Genes: ERR171273.contigs.RAST.CDS.2006 and ERR171273.contigs.RAST.CDS.2007
   MetaNetX MNXR84190